Mannose type O-glycan biosynthesis - Corynebacterium pseudotuberculosis 267
KEGG pathway cor00515
Organism: Corynebacterium pseudotuberculosis 267 (Prokaryotes > Bacteria > Actinomycetota > Corynebacterium)
Genes are placed on KEGG's reference pathway by orthology. The organism may not use every step.
Class: Metabolism > Glycan biosynthesis and metabolism

Biosynthesis of mammalian O-mannosyl glycans is initiated by the transfer of mannose from mannose-P-Dol to serine or threonine residue, followed by extensions with N-acetylglucosamine (GlcNAc) and galactose (Gal) to generate core M1, M2 and M3 glycans. Core M1 and M2 glycans can then be further attached by fucose residues, sialic acid terminals and sulfatded glucuroinc acid terminals. Core M3 glycan is involved in the synthesis of alpha-dystroglycan, a heavily glycosylated protein found in muscle and brain tissues. Core M3 glycan contains a tandem repeat of ribitol 5-phosphate (Rbo5P) and -alpha3-GlcA-beta3-Xyl- repeating structures. Defects of genes encoding core glycans and modified core M3 glycans are associated with various congenital diseases, such as muscular dystrophies caused by reduced O-mannosylation of alpha-dystroglycan in skeletal muscles.

## Reactions
- Dolichyl phosphate D-mannose + [Protein]-L-serine => (Man)1 (Ser/Thr)1. Dolichyl phosphate D-mannose + [Protein]-L-serine <=> Dolichyl phosphate + G13027 (R07620, EC 2.4.1.109). Catalysed by dolichyl-phosphate-mannose-protein mannosyltransferase: Cp267_0704.
